Nicotinate and nicotinamide metabolism in Shewanella baltica
Subsystem of Shewanella_baltica_S4_bc04_testmultiplegenomes (TheMEMOLab/SalmonMicrobialGenomeAtlas_SMGA), a genome-scale metabolic model of Shewanella baltica. It holds 14 reactions and 22 genes.
The model file names no subsystems; reactions are grouped by the subsystem or pathway that their identifiers have in BiGG, VMH, KEGG or MetaCyc, so a group may be only a fragment of its pathway.

1. ATP NAD plus 2 phosphotransferase, EC 2.7.1.23
   ATP + NAD+ <-> H+ + ADP + NADP+  (cytosol)
   Genes: Shewanella_baltica_S4_bc04__testmultiplegenomes.RAST.CDS.1749 or Shewanella_baltica_S4_bc04__testmultiplegenomes.RAST.CDS.1750 or Shewanella_baltica_S4_bc04__testmultiplegenomes.RAST.CDS.1748

2. NADPH NAD plus oxidoreductase, EC 1.6.1.1, 1.6.1.2, 1.6.1.3
   NAD+ + NADPH -> NADH + NADP+  (cytosol)
   Genes: (Shewanella_baltica_S4_bc04__testmultiplegenomes.RAST.CDS.4682 or Shewanella_baltica_S4_bc04__testmultiplegenomes.RAST.CDS.4683) or (Shewanella_baltica_S4_bc04__testmultiplegenomes.RAST.CDS.4683 or Shewanella_baltica_S4_bc04__testmultiplegenomes.RAST.CDS.4682) or Shewanella_baltica_S4_bc04__testmultiplegenomes.RAST.CDS.4684

3. ATP nicotinamide nucleotide adenylyltransferase, EC 2.7.7.1, 2.7.7.18
   ATP + NMN -> Diphosphate + NAD+  (cytosol)
   Genes: Shewanella_baltica_S4_bc04__testmultiplegenomes.RAST.CDS.1410 or Shewanella_baltica_S4_bc04__testmultiplegenomes.RAST.CDS.1411

4. L aspartate oxygen oxidoreductase, EC 1.4.3.16
   O2 + L-Aspartate -> H+ + Hydrogen peroxide + Iminoaspartate  (cytosol)
   Genes: Shewanella_baltica_S4_bc04__testmultiplegenomes.RAST.CDS.4239

5. glycerone phosphate iminosuccinate alkyltransferase cyclizing, EC 2.5.1.72
   Iminoaspartate + Dihydroxyacetone phosphate -> 2 H2O + Phosphate + Quinolinate  (cytosol)
   Genes: Shewanella_baltica_S4_bc04__testmultiplegenomes.RAST.CDS.2997

6. Nicotinate nucleotide pyrophosphate phosphoribosyltransferase carboxylating, EC 2.4.2.19
   H+ + 5-Phospho-alpha-D-ribose 1-diphosphate + Quinolinate -> Diphosphate + CO2 + Nicotinate D-ribonucleotide  (cytosol)
   Genes: Shewanella_baltica_S4_bc04__testmultiplegenomes.RAST.CDS.605

7. Nicotinamide D ribonucleotide amidohydrolase, EC 3.5.1.42
   H2O + NMN <-> Ammonium + Nicotinate D-ribonucleotide  (cytosol)
   Genes: Shewanella_baltica_S4_bc04__testmultiplegenomes.RAST.CDS.396

8. ATP nicotinamide nucleotide adenylyltransferase, EC 2.7.7.1, 2.7.7.18
   ATP + Nicotinate D-ribonucleotide <-> Diphosphate + Deamino-NAD+  (cytosol)
   Genes: Shewanella_baltica_S4_bc04__testmultiplegenomes.RAST.CDS.1411 or Shewanella_baltica_S4_bc04__testmultiplegenomes.RAST.CDS.1410

9. deamido NAD plus ammonia ligase AMP forming, EC 6.3.1.5, 6.3.5.1
   ATP + Ammonium + Deamino-NAD+ -> 2 H+ + Diphosphate + AMP + NAD+  (cytosol)
   Genes: Shewanella_baltica_S4_bc04__testmultiplegenomes.RAST.CDS.2422

10. Nicotinate D ribonucleotide phosphohydrolase, EC 3.1.3.5
   H2O + Nicotinate D-ribonucleotide -> Phosphate + Nicotinate D-ribonucleoside  (cytosol)
   Genes: (Shewanella_baltica_S4_bc04__testmultiplegenomes.RAST.CDS.1594 or Shewanella_baltica_S4_bc04__testmultiplegenomes.RAST.CDS.1595) or (Shewanella_baltica_S4_bc04__testmultiplegenomes.RAST.CDS.2355 or Shewanella_baltica_S4_bc04__testmultiplegenomes.RAST.CDS.4065) or (Shewanella_baltica_S4_bc04__testmultiplegenomes.RAST.CDS.1594 or Shewanella_baltica_S4_bc04__testmultiplegenomes.RAST.CDS.3366 or Shewanella_baltica_S4_bc04__testmultiplegenomes.RAST.CDS.3365 or Shewanella_baltica_S4_bc04__testmultiplegenomes.RAST.CDS.1595)

11. Nicotinate D ribonucleoside orthophosphate ribosyltransferase, EC 2.4.2.1
   Phosphate + Nicotinate D-ribonucleoside <-> H+ + Alpha-D-Ribose 1-phosphate + Nicotinate  (cytosol)
   Genes: Shewanella_baltica_S4_bc04__testmultiplegenomes.RAST.CDS.1471 or Shewanella_baltica_S4_bc04__testmultiplegenomes.RAST.CDS.3407

12. N Ribosylnicotinamide orthophosphate ribosyltransferase, EC 2.4.2.1
   Phosphate + N Ribosylnicotinamide <-> H+ + Alpha-D-Ribose 1-phosphate + Nicotinamide  (cytosol)
   Genes: Shewanella_baltica_S4_bc04__testmultiplegenomes.RAST.CDS.3407 or Shewanella_baltica_S4_bc04__testmultiplegenomes.RAST.CDS.1471

13. nicotinamide D ribonucleotide diphosphate phospho alpha D ribosyltransferase, EC 2.4.2.12
   Diphosphate + NMN <-> 5-Phospho-alpha-D-ribose 1-diphosphate + Nicotinamide  (cytosol)
   Genes: Shewanella_baltica_S4_bc04__testmultiplegenomes.RAST.CDS.2335

14. Nicotinamide ribonucleotide phosphohydrolase, EC 3.1.3.5
   H2O + NMN -> Phosphate + N Ribosylnicotinamide  (cytosol)
   Genes: (Shewanella_baltica_S4_bc04__testmultiplegenomes.RAST.CDS.4065 or Shewanella_baltica_S4_bc04__testmultiplegenomes.RAST.CDS.2355) or (Shewanella_baltica_S4_bc04__testmultiplegenomes.RAST.CDS.1594 or Shewanella_baltica_S4_bc04__testmultiplegenomes.RAST.CDS.1595)